Citric acid cycle in Clostridium sp SY8519
Subsystem of AGORA2 Clostridium sp SY8519, a genome-scale metabolic model of Clostridium sp SY8519, version 2.01. It holds 9 reactions and 19 genes.

1. fumarate reductase (FRD3), EC 1.3.99.1
   2-Demethylmenaquinol 8 + Fumarate -> 2-Demethylmenaquinone 8 + Succinate  (cytosol)
   Genes: ((1042156.7.peg.86 or 1042156.7.peg.1732)) or (1042156.7.peg.86 or 1042156.7.peg.1732) or ((1042156.7.peg.730 or 1042156.7.peg.1179 or 1042156.7.peg.1488 or 1042156.7.peg.920))

2. fumarate reductase (FRD7), EC 1.3.99.1
   Fumarate + Ubiquinol-8 -> Ubiquinone-8 + Succinate  (cytosol)

3. Fumarase (FUM), EC 4.2.1.2
   Fumarate + H2O <-> L-malate  (cytosol)
   Genes: 1042156.4.982.peg or 1042156.4.983.peg

4. Malate Dehydrogenase (MDH), EC 1.1.1.299, 1.1.1.37
   L-malate + NAD+ <-> H+ + NADH + Oxaloacetate  (cytosol)
   Genes: 1042156.4.509_38.peg

5. Oxaloacetate synthase, reversible (OAASr), EC 2.3.3.1, 2.3.3.3, 4.1.3.7
   Citrate + CoA + H+ <-> Acetyl-CoA + H2O + Oxaloacetate  (cytosol)
   Genes: 1042156.4.1802.peg or 1042156.4.514.peg

6. phosphoenolpyruvate carboxykinase (PPCK), EC 4.1.1.49
   ATP + Oxaloacetate -> ADP + CO2 + Phosphoenolpyruvate  (cytosol)
   Genes: 1042156.4.758_20.peg

7. Isocitrate Dehydrogenase (NADP) (ICDHy), EC 1.1.1.42
   Isocitrate + NADP+ -> 2-Oxoglutarate + CO2 + NADPH  (cytosol)
   Genes: 1042156.4.2454_7.peg

8. 2-oxoglutarate synthase (irreversible) (OOR2)
   CO2 + Reduced ferredoxin + Succinyl-CoA -> 2-Oxoglutarate + CoA + Oxidized ferredoxin + H+  (cytosol)
   Genes: 1042156.4.1160_16.peg or 1042156.4.1161_14.peg or 1042156.4.1162_15.peg or 1042156.4.1163_17.peg or 1042156.4.1692_15.peg

9. pyruvate carboxylase (PC), EC 6.4.1.1
   ATP + Bicarbonate + Pyruvate -> ADP + H+ + Oxaloacetate + phosphate  (cytosol)
   Genes: 1042156.7.peg.2183

Genes: 1042156.7.peg.86, 1042156.7.peg.1732, 1042156.7.peg.730, 1042156.7.peg.1179, 1042156.7.peg.1488, 1042156.7.peg.920, 1042156.4.982.peg, 1042156.4.983.peg, 1042156.4.2454_7.peg, 1042156.4.509_38.peg, 1042156.4.1802.peg, 1042156.4.514.peg, 1042156.4.1160_16.peg, 1042156.4.1161_14.peg, 1042156.4.1162_15.peg, 1042156.4.1163_17.peg, 1042156.4.1692_15.peg, 1042156.7.peg.2183, 1042156.4.758_20.peg